Glycolysis/gluconeogenesis in Bacteroides sp. 2_1_7
Subsystem of AGORA 1.03 Bacteroides sp. 2_1_7, a genome-scale metabolic model of Bacteroides sp. 2_1_7. It holds 24 reactions and 33 genes.

- acetate + ATP + CoA -> Acetyl-CoA + AMP + Diphosphate in the cytosol. Acetyl Coenzyme A Synthetase (EC 6.2.1.1), encoded by 457388.5.peg.1991.
- S-Acetyldihydrolipoamide + CoA <-> Acetyl-CoA + dihydrolipoamide in the cytosol. pyruvate dehydrogenase (dihydrolipoamide) reversible (EC 2.3.1.12, 2.3.1.168), encoded by 457388.5.peg.1699.
- dihydrolipoamide + NAD+ -> H+ + lipoamide + NADH in the cytosol. pyruvate dehydrogenase (dihydrolipoamide dehydrogenase), encoded by 457388.5.peg.1697 or 457388.5.peg.1740 or 457388.5.peg.482.
- H+ + lipoamide + pyruvate -> S-Acetyldihydrolipoamide + CO2 in the cytosol. pyruvate dehydrogenase (lipoamide) (EC 1.2.4.1), no gene assigned.
- D-Glycerate 2-phosphate <-> H2O + Phosphoenolpyruvate in the cytosol. Enolase (EC 4.2.1.11), encoded by 457388.5.peg.173 or 457388.5.peg.2438.
- ADP + H+ + Phosphoenolpyruvate -> ATP + pyruvate in the cytosol. Pyruvate Kinase (EC 2.7.1.40), encoded by 457388.5.peg.278.
- ATP + phosphate + pyruvate -> AMP + H+ + Phosphoenolpyruvate + Diphosphate in the cytosol. Pyruvate,phosphate dikinase. (EC 2.7.9.1), encoded by 457388.5.peg.1314.
- beta D-glucose <-> D-glucose in the cytosol. aldose 1-epimerase (glucose), reversible, encoded by 457388.5.peg.3092 or 457388.5.peg.722.
- ATP + D-glucose -> ADP + D-Glucose 6-phosphate + H+ in the cytosol. Hexokinase (D-Glucose:ATP) (EC 2.7.1.1, 2.7.1.2), encoded by 457388.5.peg.1105 or 457388.5.peg.3055 or 457388.5.peg.634 or 457388.5.peg.878.
- D-Glucose 6-phosphate <-> beta-D-glucose 6-phosphate in the cytosol. alpha-D-Glucose 6-phosphate ketol-isomerase (EC 5.1.3.15, 5.3.1.9), encoded by 457388.5.peg.3798.
- beta-D-glucose 6-phosphate <-> D-Fructose 6-phosphate in the cytosol. beta-D-Glucose 6-phosphate ketol-isomerase (EC 5.3.1.9), encoded by 457388.5.peg.3798.
- ATP + D-Fructose 6-phosphate -> ADP + D-Fructose 1,6-bisphosphate + H+ in the cytosol. Phosphofructokinase (EC 2.7.1.11), encoded by 457388.5.peg.3922 or 457388.5.peg.4089 or 457388.5.peg.735.
- D-Fructose 1,6-bisphosphate <-> Dihydroxyacetone phosphate + Glyceraldehyde 3-phosphate in the cytosol. Fructose-Bisphosphate Aldolase (EC 4.1.2.13), encoded by 457388.5.peg.2020 or 457388.5.peg.2611 or 457388.5.peg.4084.
- Dihydroxyacetone phosphate <-> Glyceraldehyde 3-phosphate in the cytosol. Triose-Phosphate Isomerase (EC 5.3.1.1), encoded by 457388.5.peg.3541.
- Glyceraldehyde 3-phosphate + NAD+ + phosphate <-> 3-Phospho-D-glyceroyl phosphate + H+ + NADH in the cytosol. Glyceraldehyde-3-Phosphate Dehydrogenase (EC 1.2.1.12, 1.2.1.59), encoded by 457388.5.peg.3668.
- 3-Phospho-D-glycerate + ATP <-> 3-Phospho-D-glyceroyl phosphate + ADP in the cytosol. Phosphoglycerate Kinase (EC 2.7.2.3), encoded by 457388.5.peg.1714.
- D-Fructose 1,6-bisphosphate + H2O -> D-Fructose 6-phosphate + phosphate in the cytosol. Fructose-Bisphosphatase (EC 3.1.3.11), encoded by 457388.5.peg.795.
- D-Fructose 6-phosphate + Diphosphate -> D-Fructose 1,6-bisphosphate + H+ + phosphate in the cytosol. Pyrophosphate--fructose 6-phosphate 1-phosphotransferase, beta subunit (EC 2.7.1.90), encoded by 457388.5.peg.2752.
- D-Glucose 6-phosphate <-> D-Fructose 6-phosphate in the cytosol. Glucose-6-Phosphate Isomerase (EC 5.3.1.9), encoded by 457388.5.peg.3798.
- beta D-Glucose 1-phosphate <-> beta-D-glucose 6-phosphate in the cytosol. phosphoglucomutase, encoded by 457388.5.peg.3801.
- D-Glucose 1-phosphate <-> D-Glucose 6-phosphate in the cytosol. Phosphoglucomutase (EC 5.4.2.2, 5.4.2.5, 5.4.2.8), encoded by 457388.5.peg.2163.
- ATP + beta D-glucose -> ADP + beta-D-glucose 6-phosphate + H+ in the cytosol. ATPD-glucose 6-phosphotransferase, encoded by 457388.5.peg.1105 or 457388.5.peg.3055 or 457388.5.peg.634 or 457388.5.peg.878.
- ATP + D-Tagatose 6-phosphate -> ADP + H+ + D-Tagatose 1,6-biphosphate in the cytosol. Phosphofructokinase (EC 2.7.1.11, 2.7.1.144, 2.7.1.56), encoded by 457388.5.peg.3922 or 457388.5.peg.4089 or 457388.5.peg.735.
- D-Glycerate 2-phosphate <-> 3-Phospho-D-glycerate in the cytosol. Phosphoglycerate Mutase (EC 5.4.2.1, 5.4.2.11, 5.4.2.12), encoded by 457388.5.peg.1790 or 457388.5.peg.3471 or 457388.5.peg.3499 or 457388.5.peg.4085.

Genes: 457388.5.peg.1991, 457388.5.peg.173, 457388.5.peg.2438, 457388.5.peg.2020, 457388.5.peg.2611, 457388.5.peg.4084, 457388.5.peg.795, 457388.5.peg.3798, 457388.5.peg.3092, 457388.5.peg.722, 457388.5.peg.3668, 457388.5.peg.1105, 457388.5.peg.3055, 457388.5.peg.634, 457388.5.peg.878, 457388.5.peg.1699, 457388.5.peg.1697, 457388.5.peg.1740, 457388.5.peg.482, 457388.5.peg.3922, 457388.5.peg.4089, 457388.5.peg.735, 457388.5.peg.2752, 457388.5.peg.1714, 457388.5.peg.1790, 457388.5.peg.3471, 457388.5.peg.3499, 457388.5.peg.4085, 457388.5.peg.2163, 457388.5.peg.3801, 457388.5.peg.1314, 457388.5.peg.278, 457388.5.peg.3541